MetaCyc:chorismate biosynthesis from 3-dehydroquinate in an organism or community that the file does not name
Subsystem of Model Exported from COBRA Toolbox (emilpaulitz/PCM), a genome-scale metabolic model of an organism or community that the file does not name. It holds 5 reactions and 4 genes.

- 3-Dehydroquinate ⇌ H2O, water + 3-Dehydroshikimate in the chloroplast. 3-dehydroquinate hydro-lyase (EC 4.2.1.10), encoded by ATCol_0_3G15250.
- NADPH + H+, proton + 3-Dehydroshikimate → NADP+ + Shikimate in the chloroplast. shikimate:NADP+ 3-oxidoreductase (EC 1.1.1.25, 1.1.1.282), encoded by ATCol_0_3G15250.
- Adenosine 5-triphosphate + Shikimate → Adenosine 5-diphosphate + H+, proton + Shikimate 3-phosphate in the chloroplast. SA kinase (EC 2.7.1.71), no gene assigned.
- Phosphoenolpyruvate + Shikimate 3-phosphate ⇌ Orthophosphate + 5-Enolpyruvyl-shikimate-3-phosphate in the chloroplast. phosphoenolpyruvate:3-phosphoshikimate 5-O-(1-carboxyvinyl)-transferase (EC 2.5.1.19), encoded by ATCol_0_1G43860 or ATCol_0_2G49610.
- 5-Enolpyruvyl-shikimate-3-phosphate → Orthophosphate + Chorismate in the chloroplast. 5-O-(1-Carboxyvinyl)-3-phosphoshikimate phosphate-lyase (chorismate-forming) (EC 4.2.3.5), encoded by ATCol_0_1G43850.